output_pathwaytools_HS (PaulineGHG/aucomana): type I lipoteichoic acid biosynthesis (S. aureus)
Organism: an organism or community that the file does not name
5 reactions and 7 genes.

reaction | equation | compartment | EC | gene rule | PMID
DIACYLGLYKIN-RXN: diacylglycerol kinase | ATP + a 1,2-diacyl-sn-glycerol -> H+ + a 1,2-diacyl-sn-glycerol 3-phosphate + ADP | cytosol | - | EcHS_A4282 | -
CDPDIGLYSYN-RXN: phosphatidate cytidylyltransferase | H+ + CTP + a 1,2-diacyl-sn-glycerol 3-phosphate -> a CDP-diacylglycerol + diphosphate | cytosol | - | (EcHS_A0177) or (EcHS_A1492) | -
PHOSPHAGLYPSYN-RXN: CDP-diacylglycerol--glycerol-3-phosphate 3-phosphatidyltransferase | a CDP-diacylglycerol + sn-glycerol 3-phosphate -> CMP + 1-(3-sn-phosphatidyl)-sn-glycerol 3-phosphate + H+ | cytosol | - | EcHS_A2010 | -
PGPPHOSPHA-RXN: phosphatidylglycerophosphatase B | 1-(3-sn-phosphatidyl)-sn-glycerol 3-phosphate + H2O -> an L-1-phosphatidyl-sn-glycerol + phosphate | cytosol | - | (EcHS_A0489) or (EcHS_A1389) | -
GLUC1PURIDYLTRANS-RXN: UTP-glucose-1-phosphate uridylyltransferase | α-D-glucopyranose 1-phosphate + H+ + UTP <-> UDP-α-D-glucose + diphosphate | cytosol | - | EcHS_A1344 | -